Biosynthesis of amino acids - Streptomyces cathayae
KEGG pathway scay01230
Organism: Streptomyces cathayae (Prokaryotes > Bacteria > Actinomycetota > Streptomyces)
Derived from the reference map by orthology, which does not show that the pathway is active here.
Only part of this genome's gene assignments is listed here.
Class: Pathway map

## Valine/isoleucine biosynthesis, pyruvate => valine / 2-oxobutanoate => isoleucine (module M00019, complete in this genome)
1) Pyruvate => (S)-2-Acetolactate. (S)-2-Acetolactate + CO2 <=> 2 Pyruvate (R00226, EC 2.2.1.6). Catalysed by acetolactate synthase I/III small subunit: ilvN (PYS65_10835).
2) (S)-2-Acetolactate <=> 3-Hydroxy-3-methyl-2-oxobutanoic acid (R05071, EC 1.1.1.86). Catalysed by ketol-acid reductoisomerase: ilvC (PYS65_10830).
3) 3-Hydroxy-3-methyl-2-oxobutanoic acid => (R)-2,3-Dihydroxy-3-methylbutanoate. (R)-2,3-Dihydroxy-3-methylbutanoate + NADP+ <=> 3-Hydroxy-3-methyl-2-oxobutanoic acid + NADPH + H+ (R04440, EC 1.1.1.86). Catalysed by ketol-acid reductoisomerase: ilvC.
  Alternative to steps 2-3: (S)-2-Acetolactate => (R)-2,3-Dihydroxy-3-methylbutanoate. (R)-2,3-Dihydroxy-3-methylbutanoate + NADP+ <=> (S)-2-Acetolactate + NADPH + H+ (R04439, EC 1.1.1.86). Catalysed by ketol-acid reductoisomerase: ilvC.
4) (R)-2,3-Dihydroxy-3-methylbutanoate => 3-Methyl-2-oxobutanoic acid. (R)-2,3-Dihydroxy-3-methylbutanoate <=> 3-Methyl-2-oxobutanoic acid + H2O (R04441, EC 4.2.1.9). Catalysed by dihydroxy-acid dehydratase: ilvD (PYS65_15850).
5) 3-Methyl-2-oxobutanoic acid <=> L-Valine. Reaction R01214.
6) New starting compound: 2-Oxobutanoate => (S)-2-Aceto-2-hydroxybutanoate. Pyruvate + 2-Oxobutanoate <=> (S)-2-Aceto-2-hydroxybutanoate + CO2 (R08648, EC 2.2.1.6). Catalysed by acetolactate synthase I/III small subunit: ilvN.
7) (S)-2-Aceto-2-hydroxybutanoate <=> (R)-3-Hydroxy-3-methyl-2-oxopentanoate (R05069, EC 1.1.1.86). Catalysed by ketol-acid reductoisomerase: ilvC.
8) (R)-3-Hydroxy-3-methyl-2-oxopentanoate => (R)-2,3-Dihydroxy-3-methylpentanoate. (R)-2,3-Dihydroxy-3-methylpentanoate + NADP+ <=> (R)-3-Hydroxy-3-methyl-2-oxopentanoate + NADPH + H+ (R05068, EC 1.1.1.86). Catalysed by ketol-acid reductoisomerase: ilvC.
9) (R)-2,3-Dihydroxy-3-methylpentanoate => (S)-3-Methyl-2-oxopentanoic acid. (R)-2,3-Dihydroxy-3-methylpentanoate <=> (S)-3-Methyl-2-oxopentanoic acid + H2O (R05070, EC 4.2.1.9). Catalysed by dihydroxy-acid dehydratase: ilvD.
10) (S)-3-Methyl-2-oxopentanoic acid <=> L-Isoleucine. Reaction R02199.

## Histidine biosynthesis, PRPP => histidine (module M00026, complete in this genome)
1) 5-Phospho-alpha-D-ribose 1-diphosphate => 1-(5-Phospho-D-ribosyl)-ATP. 1-(5-Phospho-D-ribosyl)-ATP + Diphosphate <=> ATP + 5-Phospho-alpha-D-ribose 1-diphosphate (R01071, EC 2.4.2.17). Catalysed by ATP phosphoribosyltransferase: hisG (PYS65_30165).
2) 1-(5-Phospho-D-ribosyl)-ATP => Phosphoribosyl-AMP. Reaction R04035.
3) Phosphoribosyl-AMP => 5-(5-Phospho-D-ribosylaminoformimino)-1-(5-phosphoribosyl)-imidazole-4-carboxamide. Phosphoribosyl-AMP + H2O <=> 5-(5-Phospho-D-ribosylaminoformimino)-1-(5-phosphoribosyl)-imidazole-4-carboxamide (R04037, EC 3.5.4.19). Catalysed by phosphoribosyl-AMP cyclohydrolase: hisI (PYS65_27225).
4) 5-(5-Phospho-D-ribosylaminoformimino)-1-(5-phosphoribosyl)-imidazole-4-carboxamide <=> N-(5'-Phospho-D-1'-ribulosylformimino)-5-amino-1-(5''-phospho-D-ribosyl)-4-imidazolecarboxamide (R04640, EC 5.3.1.16). Catalysed by phosphoribosyl isomerase A: priA (PYS65_27200).
5) N-(5'-Phospho-D-1'-ribulosylformimino)-5-amino-1-(5''-phospho-D-ribosyl)-4-imidazolecarboxamide => D-erythro-1-(Imidazol-4-yl)glycerol 3-phosphate. N-(5'-Phospho-D-1'-ribulosylformimino)-5-amino-1-(5''-phospho-D-ribosyl)-4-imidazolecarboxamide + L-Glutamine <=> D-erythro-1-(Imidazol-4-yl)glycerol 3-phosphate + 1-(5'-Phosphoribosyl)-5-amino-4-imidazolecarboxamide + L-Glutamate (R04558, EC 4.3.2.10). Catalysed by imidazole glycerol-phosphate synthase subunit HisF: hisF (PYS65_27210); imidazole glycerol-phosphate synthase subunit HisH: hisH (PYS65_27195).
6) D-erythro-1-(Imidazol-4-yl)glycerol 3-phosphate => 3-(Imidazol-4-yl)-2-oxopropyl phosphate. D-erythro-1-(Imidazol-4-yl)glycerol 3-phosphate <=> 3-(Imidazol-4-yl)-2-oxopropyl phosphate + H2O (R03457, EC 4.2.1.19). Catalysed by imidazoleglycerol-phosphate dehydratase: hisB (PYS65_27185).
7) 3-(Imidazol-4-yl)-2-oxopropyl phosphate => L-Histidinol phosphate. Reaction R03243.
8) L-Histidinol phosphate => L-Histidinol. L-Histidinol phosphate + H2O <=> L-Histidinol + Orthophosphate (R03013, EC 3.1.3.15). Catalysed by histidinol-phosphatase: hisN (PYS65_12025).
9) L-Histidinol => L-Histidinal. L-Histidinol + NAD+ <=> L-Histidinal + NADH + H+ (R03012, EC 1.1.1.23). Catalysed by histidinol dehydrogenase: hisD (PYS65_27175).
10) L-Histidinal => L-Histidine. L-Histidinal + H2O + NAD+ <=> L-Histidine + NADH + H+ (R01163, EC 1.1.1.23). Catalysed by histidinol dehydrogenase: hisD.

## Lysine biosynthesis, succinyl-DAP pathway, aspartate => lysine (module M00016, complete in this genome)
1) L-Aspartate => 4-Phospho-L-aspartate. Reaction R00480.
2) 4-Phospho-L-aspartate => L-Aspartate 4-semialdehyde. Reaction R02291.
3) L-Aspartate 4-semialdehyde => (2S,4S)-4-Hydroxy-2,3,4,5-tetrahydrodipicolinate. Reaction R10147.
4) (2S,4S)-4-Hydroxy-2,3,4,5-tetrahydrodipicolinate => 2,3,4,5-Tetrahydrodipicolinate. 2,3,4,5-Tetrahydrodipicolinate + NAD+ + H2O <=> (2S,4S)-4-Hydroxy-2,3,4,5-tetrahydrodipicolinate + NADH + H+ (R04198, EC 1.17.1.8). Catalysed by 4-hydroxy-tetrahydrodipicolinate reductase: dapB (PYS65_09875). Alternatively: 2,3,4,5-Tetrahydrodipicolinate + NADP+ + H2O <=> (2S,4S)-4-Hydroxy-2,3,4,5-tetrahydrodipicolinate + NADPH + H+ (R04199, EC 1.17.1.8). Catalysed by 4-hydroxy-tetrahydrodipicolinate reductase: dapB.
5) 2,3,4,5-Tetrahydrodipicolinate => N-Succinyl-2-L-amino-6-oxoheptanedioate. Succinyl-CoA + 2,3,4,5-Tetrahydrodipicolinate + H2O <=> CoA + N-Succinyl-2-L-amino-6-oxoheptanedioate (R04365, EC 2.3.1.117). Catalysed by 2,3,4,5-tetrahydropyridine-2,6-dicarboxylate N-succinyltransferase: dapD (PYS65_27880).
6) N-Succinyl-2-L-amino-6-oxoheptanedioate => N-Succinyl-LL-2,6-diaminoheptanedioate. N-Succinyl-LL-2,6-diaminoheptanedioate + 2-Oxoglutarate <=> N-Succinyl-2-L-amino-6-oxoheptanedioate + L-Glutamate (R04475, EC 2.6.1.17). Catalysed by N-succinyldiaminopimelate aminotransferase: PYS65_16990.
7) N-Succinyl-LL-2,6-diaminoheptanedioate => LL-2,6-Diaminoheptanedioate. N-Succinyl-LL-2,6-diaminoheptanedioate + H2O <=> Succinate + LL-2,6-Diaminoheptanedioate (R02734, EC 3.5.1.18). Catalysed by succinyl-diaminopimelate desuccinylase: dapE (PYS65_12380).
8) LL-2,6-Diaminoheptanedioate <=> meso-2,6-Diaminoheptanedioate (R02735, EC 5.1.1.7). Catalysed by diaminopimelate epimerase: dapF (PYS65_09635).
9) meso-2,6-Diaminoheptanedioate => L-Lysine. Reaction R00451.

## Glycolysis, core module involving three-carbon compounds (module M00002, complete in this genome)
1) Glycerone phosphate <=> D-Glyceraldehyde 3-phosphate. D-Glyceraldehyde 3-phosphate <=> Glycerone phosphate (R01015, EC 5.3.1.1). Catalysed by triosephosphate isomerase (TIM): tpiA (PYS65_27715).
2) D-Glyceraldehyde 3-phosphate <=> 3-Phospho-D-glyceroyl phosphate. Reaction R01061 or R01063.
3) 3-Phospho-D-glyceroyl phosphate <=> 3-Phospho-D-glycerate. ATP + 3-Phospho-D-glycerate <=> ADP + 3-Phospho-D-glyceroyl phosphate (R01512, EC 2.7.2.3). Catalysed by phosphoglycerate kinase: PYS65_27710.
4) 3-Phospho-D-glycerate <=> 2-Phospho-D-glycerate. 2-Phospho-D-glycerate <=> 3-Phospho-D-glycerate (R01518, EC 5.4.2.12). Catalysed by 2,3-bisphosphoglycerate-independent phosphoglycerate mutase: gpmI (PYS65_02450).
5) 2-Phospho-D-glycerate <=> Phosphoenolpyruvate. 2-Phospho-D-glycerate <=> Phosphoenolpyruvate + H2O (R00658, EC 4.2.1.11). Catalysed by enolase 1/2/3: eno (PYS65_08520), eno (PYS65_21485).
6) Phosphoenolpyruvate => Pyruvate. ATP + Pyruvate <=> ADP + Phosphoenolpyruvate (R00200, EC 2.7.1.40). Catalysed by pyruvate kinase: pyk (PYS65_11185), pyk (PYS65_27350).

## Ornithine biosynthesis, glutamate => ornithine (module M00028, complete in this genome)
1) L-Glutamate => N-Acetyl-L-glutamate. Acetyl-CoA + L-Glutamate <=> CoA + N-Acetyl-L-glutamate (R00259, EC 2.3.1.1). Catalysed by glutamate N-acetyltransferase / amino-acid N-acetyltransferase: argJ (PYS65_29510).
2) N-Acetyl-L-glutamate => N-Acetyl-L-glutamate 5-phosphate. ATP + N-Acetyl-L-glutamate <=> ADP + N-Acetyl-L-glutamate 5-phosphate (R02649, EC 2.7.2.8). Catalysed by acetylglutamate kinase: argB (PYS65_29515).
3) N-Acetyl-L-glutamate 5-phosphate => N-Acetyl-L-glutamate 5-semialdehyde. N-Acetyl-L-glutamate 5-semialdehyde + Orthophosphate + NADP+ <=> N-Acetyl-L-glutamate 5-phosphate + NADPH + H+ (R03443, EC 1.2.1.38). Catalysed by N-acetyl-gamma-glutamyl-phosphate reductase: argC (PYS65_29505).
4) N-Acetyl-L-glutamate 5-semialdehyde => N-Acetylornithine. Reaction R02283.
5) N-Acetylornithine => L-Ornithine. N-Acetylornithine + L-Glutamate <=> L-Ornithine + N-Acetyl-L-glutamate (R02282, EC 2.3.1.35). Catalysed by glutamate N-acetyltransferase / amino-acid N-acetyltransferase: argJ.

## Serine biosynthesis, glycerate-3P => serine (module M00020, complete in this genome)
1) 3-Phospho-D-glycerate <=> 3-Phosphonooxypyruvate. 3-Phospho-D-glycerate + NAD+ <=> 3-Phosphonooxypyruvate + NADH + H+ (R01513, EC 1.1.1.95). Catalysed by D-3-phosphoglycerate dehydrogenase / 2-oxoglutarate reductase: serA (PYS65_10825).
2) 3-Phosphonooxypyruvate <=> O-Phospho-L-serine. O-Phospho-L-serine + 2-Oxoglutarate <=> 3-Phosphonooxypyruvate + L-Glutamate (R04173, EC 2.6.1.52). Catalysed by phosphoserine aminotransferase: serC (PYS65_20280).
3) O-Phospho-L-serine => L-Serine. O-Phospho-L-serine + H2O <=> L-Serine + Orthophosphate (R00582, EC 3.1.3.3). Catalysed by phosphoserine phosphatase: serB (PYS65_28425).

## Citrate cycle, first carbon oxidation, oxaloacetate => 2-oxoglutarate (module M00010, complete in this genome)
1) Oxaloacetate + Acetyl-CoA => Citrate. Reaction R00351.
2) Citrate => Isocitrate. Citrate <=> cis-Aconitate + H2O (R01325, EC 4.2.1.3). Catalysed by aconitate hydratase A / 2-methylisocitrate dehydratase: acnA (PYS65_08200). Then: Isocitrate <=> cis-Aconitate + H2O (R01900, EC 4.2.1.3). Catalysed by aconitate hydratase A / 2-methylisocitrate dehydratase: acnA. Alternatively: Citrate <=> Isocitrate (R01324, EC 4.2.1.3). Catalysed by aconitate hydratase A / 2-methylisocitrate dehydratase: acnA.
3) Isocitrate => 2-Oxoglutarate. Isocitrate + NADP+ <=> Oxalosuccinate + NADPH + H+ (R01899, EC 1.1.1.42). Catalysed by isocitrate dehydrogenase: PYS65_03490. Then: Oxalosuccinate <=> 2-Oxoglutarate + CO2 (R00268, EC 1.1.1.42). Catalysed by isocitrate dehydrogenase: PYS65_03490. Alternatively: Isocitrate + NADP+ <=> 2-Oxoglutarate + CO2 + NADPH + H+ (R00267, EC 1.1.1.42). Catalysed by isocitrate dehydrogenase: PYS65_03490.

## Proline biosynthesis, glutamate => proline (module M00015, complete in this genome)
1) L-Glutamate => L-Glutamyl 5-phosphate. ATP + L-Glutamate <=> ADP + L-Glutamyl 5-phosphate (R00239, EC 2.7.2.11). Catalysed by glutamate 5-kinase: proB (PYS65_24370).
2) L-Glutamyl 5-phosphate => L-Glutamate 5-semialdehyde. Reaction R03313.
3) L-Glutamate 5-semialdehyde => (S)-1-Pyrroline-5-carboxylate. L-Glutamate 5-semialdehyde <=> (S)-1-Pyrroline-5-carboxylate + H2O (R03314). Non-enzymatic.
4) (S)-1-Pyrroline-5-carboxylate => L-Proline. L-Proline + NADP+ <=> (S)-1-Pyrroline-5-carboxylate + NADPH + H+ (R01251, EC 1.5.1.2). Catalysed by pyrroline-5-carboxylate reductase: proC (PYS65_15815).

## Shikimate pathway, phosphoenolpyruvate + erythrose-4P => chorismate (module M00022, partly present)
1) Phosphoenolpyruvate + D-Erythrose 4-phosphate => 2-Dehydro-3-deoxy-D-arabino-heptonate 7-phosphate. Phosphoenolpyruvate + D-Erythrose 4-phosphate + H2O <=> 2-Dehydro-3-deoxy-D-arabino-heptonate 7-phosphate + Orthophosphate (R01826, EC 2.5.1.54). Catalysed by 3-deoxy-7-phosphoheptulonate synthase: PYS65_26860.
2) 2-Dehydro-3-deoxy-D-arabino-heptonate 7-phosphate => 3-Dehydroquinate. 2-Dehydro-3-deoxy-D-arabino-heptonate 7-phosphate <=> 3-Dehydroquinate + Orthophosphate (R03083, EC 4.2.3.4). Catalysed by 3-dehydroquinate synthase: aroB (PYS65_29955).
3) 3-Dehydroquinate => 3-Dehydroshikimate. 3-Dehydroquinate <=> 3-Dehydroshikimate + H2O (R03084, EC 4.2.1.10). Catalysed by 3-dehydroquinate dehydratase II: aroQ (PYS65_27640).
4) 3-Dehydroshikimate => Shikimate. Reaction R02413.
5) Shikimate => Shikimate 3-phosphate. Reaction R02412.
6) Shikimate 3-phosphate => 5-O-(1-Carboxyvinyl)-3-phosphoshikimate. Phosphoenolpyruvate + Shikimate 3-phosphate <=> Orthophosphate + 5-O-(1-Carboxyvinyl)-3-phosphoshikimate (R03460, EC 2.5.1.19). Catalysed by 3-phosphoshikimate 1-carboxyvinyltransferase: aroA (PYS65_02445), aroA (PYS65_12005).
7) 5-O-(1-Carboxyvinyl)-3-phosphoshikimate => Chorismate. 5-O-(1-Carboxyvinyl)-3-phosphoshikimate <=> Chorismate + Orthophosphate (R01714, EC 4.2.3.5). Catalysed by chorismate synthase: aroC (PYS65_29945).

## Phenylalanine biosynthesis, chorismate => phenylpyruvate => phenylalanine (module M00024, partly present)
1) Chorismate <=> Prephenate (R01715, EC 5.4.99.5). Catalysed by chorismate mutase: aroH (PYS65_28665).
2) Prephenate => Phenylpyruvate. Prephenate <=> Phenylpyruvate + H2O + CO2 (R01373, EC 4.2.1.51). Catalysed by prephenate dehydratase: pheA (PYS65_18465).
3) Phenylpyruvate => L-Phenylalanine. Reaction R00694.

## Arginine biosynthesis, ornithine => arginine (module M00844, partly present)
1) Carbamoyl phosphate + L-Ornithine => L-Citrulline. Carbamoyl phosphate + L-Ornithine <=> Orthophosphate + L-Citrulline (R01398, EC 2.1.3.3). Catalysed by ornithine carbamoyltransferase: argF (PYS65_08785).
2) L-Citrulline + L-Aspartate => N-(L-Arginino)succinate. Reaction R01954.
3) N-(L-Arginino)succinate => L-Arginine + Fumarate. N-(L-Arginino)succinate <=> Fumarate + L-Arginine (R01086, EC 4.3.2.1). Catalysed by argininosuccinate lyase: argH (PYS65_29560).

## Further reactions
  O-Succinyl-L-homoserine => L-Cystathionine. O-Succinyl-L-homoserine + L-Cysteine <=> L-Cystathionine + Succinate (R03260, EC 2.5.1.48). Catalysed by cystathionine gamma-synthase: PYS65_13675.
  L-Homoserine => O-Phospho-L-homoserine. ATP + L-Homoserine <=> ADP + O-Phospho-L-homoserine (R01771, EC 2.7.1.39). Catalysed by homoserine kinase: thrB (PYS65_11510).
  L-Homocysteine => L-Methionine. 5-Methyltetrahydrofolate + L-Homocysteine <=> Tetrahydrofolate + L-Methionine (R00946, EC 2.1.1.13). Catalysed by 5-methyltetrahydrofolate--homocysteine methyltransferase: metH (PYS65_29125).
  L-Methionine => S-Adenosyl-L-methionine. Orthophosphate + Diphosphate + S-Adenosyl-L-methionine <=> ATP + L-Methionine + H2O (R00177, EC 2.5.1.6). Catalysed by S-adenosylmethionine synthetase: metK (PYS65_30045).
  N-(5-Phospho-D-ribosyl)anthranilate <=> 1-(2-Carboxyphenylamino)-1-deoxy-D-ribulose 5-phosphate (R03509, EC 5.3.1.24). Catalysed by phosphoribosyl isomerase A: priA.
  1-(2-Carboxyphenylamino)-1-deoxy-D-ribulose 5-phosphate => Indoleglycerol phosphate. 1-(2-Carboxyphenylamino)-1-deoxy-D-ribulose 5-phosphate <=> Indoleglycerol phosphate + CO2 + H2O (R03508, EC 4.1.1.48). Catalysed by indole-3-glycerol phosphate synthase: trpC (PYS65_27250).
  Indoleglycerol phosphate => L-Tryptophan. L-Serine + Indoleglycerol phosphate <=> L-Tryptophan + D-Glyceraldehyde 3-phosphate + H2O (R02722, EC 4.2.1.20). Catalysed by tryptophan synthase alpha chain: trpA (PYS65_27265).
  D-Erythrose 4-phosphate + D-Fructose 6-phosphate <=> Sedoheptulose 7-phosphate + D-Glyceraldehyde 3-phosphate. Sedoheptulose 7-phosphate + D-Glyceraldehyde 3-phosphate <=> D-Erythrose 4-phosphate + D-Fructose 6-phosphate (R08575, EC 2.2.1.2). Catalysed by transaldolase: tal (PYS65_27790).
  D-Xylulose 5-phosphate <=> D-Ribulose 5-phosphate. D-Ribulose 5-phosphate <=> D-Xylulose 5-phosphate (R01529, EC 5.1.3.1). Catalysed by ribulose-phosphate 3-epimerase: rpe (PYS65_30070).
  O-Phospho-L-homoserine => L-Threonine. O-Phospho-L-homoserine + H2O <=> L-Threonine + Orthophosphate (R01466, EC 4.2.3.1). Catalysed by threonine synthase: thrC (PYS65_11515), thrC (PYS65_20000).
  (R)-2-Methylmalate => 2-Methylmaleate. (R)-2-Methylmalate <=> 2-Methylmaleate + H2O (R03896, EC 4.2.1.35). Catalysed by 3-isopropylmalate/(R)-2-methylmalate dehydratase large subunit: leuC (PYS65_10675); 3-isopropylmalate/(R)-2-methylmalate dehydratase small subunit: leuD (PYS65_10670).
  2-Methylmaleate => D-erythro-3-Methylmalate. 2-Methylmaleate + H2O <=> D-erythro-3-Methylmalate (R03898, EC 4.2.1.35). Catalysed by 3-isopropylmalate/(R)-2-methylmalate dehydratase large subunit: leuC; 3-isopropylmalate/(R)-2-methylmalate dehydratase small subunit: leuD.
  L-Arogenate => L-Phenylalanine. L-Arogenate <=> L-Phenylalanine + H2O + CO2 (R00691, EC 4.2.1.51). Catalysed by prephenate dehydratase: pheA.
  L-Serine + L-Homocysteine => L-Cystathionine. L-Serine + L-Homocysteine <=> L-Cystathionine + H2O (R01290, EC 4.2.1.22). Catalysed by cystathionine beta-synthase: PYS65_21580.
  D-Ribose 5-phosphate => 5-Phospho-alpha-D-ribose 1-diphosphate. ATP + D-Ribose 5-phosphate <=> AMP + 5-Phospho-alpha-D-ribose 1-diphosphate (R01049, EC 2.7.6.1). Catalysed by ribose-phosphate pyrophosphokinase: PYS65_21360.
  L-Aspartate 4-semialdehyde => L-2,4-Diaminobutanoate. L-Glutamate + L-Aspartate 4-semialdehyde <=> 2-Oxoglutarate + L-2,4-Diaminobutanoate (R06977, EC 2.6.1.76). Catalysed by diaminobutyrate-2-oxoglutarate transaminase: ectB (PYS65_28135).
  Pyruvate => Oxaloacetate. ATP + Pyruvate + HCO3- <=> ADP + Orthophosphate + Oxaloacetate (R00344, EC 6.4.1.1). Catalysed by pyruvate carboxylase: PYS65_33415.
  3-Methyl-2-oxobutanoic acid => alpha-Isopropylmalate. alpha-Isopropylmalate + CoA <=> Acetyl-CoA + 3-Methyl-2-oxobutanoic acid + H2O (R01213, EC 2.3.3.13). Catalysed by 2-isopropylmalate synthase: cimA (PYS65_10790), leuA (PYS65_24715).
  alpha-Isopropylmalate => (2R,3S)-3-Isopropylmalate. (2R,3S)-3-Isopropylmalate <=> alpha-Isopropylmalate (R10170, EC 4.2.1.33). Catalysed by 3-isopropylmalate/(R)-2-methylmalate dehydratase large subunit: leuC; 3-isopropylmalate/(R)-2-methylmalate dehydratase small subunit: leuD.
  L-Glutamine => L-Glutamate. 2 L-Glutamate + NADP+ <=> L-Glutamine + 2-Oxoglutarate + NADPH + H+ (R00114, EC 1.4.1.13). Catalysed by glutamate synthase (NADPH) large chain: gltB (PYS65_27315).
  Glycine <=> L-Serine. 5,10-Methylenetetrahydrofolate + Glycine + H2O <=> Tetrahydrofolate + L-Serine (R00945, EC 2.1.2.1). Catalysed by glycine hydroxymethyltransferase: glyA (PYS65_11035).
  2-Oxoglutarate <=> L-Glutamate. L-Alanine + 2-Oxoglutarate <=> Pyruvate + L-Glutamate (R00258, EC 2.6.1.2). Catalysed by alanine-synthesizing transaminase: PYS65_06920, PYS65_13450.
  (S)-1-Pyrroline-5-carboxylate => L-Proline. L-Proline + NAD+ <=> (S)-1-Pyrroline-5-carboxylate + NADH + H+ (R01248, EC 1.5.1.2). Catalysed by pyrroline-5-carboxylate reductase: proC.
  L-Histidinol => L-Histidine. L-Histidinol + 2 NAD+ + H2O <=> L-Histidine + 2 NADH + 2 H+ (R01158, EC 1.1.1.23). Catalysed by histidinol dehydrogenase: hisD.

## Modules complete in this genome
  Valine/isoleucine biosynthesis, pyruvate => valine / 2-oxobutanoate => isoleucine (M00019)
  Serine biosynthesis, glycerate-3P => serine (M00020)
  Histidine biosynthesis, PRPP => histidine (M00026)
  Ornithine biosynthesis, glutamate => ornithine (M00028)
  Ectoine biosynthesis, aspartate => ectoine (M00033)
  Citrate cycle, first carbon oxidation, oxaloacetate => 2-oxoglutarate (M00010)
  Glycolysis, core module involving three-carbon compounds (M00002)
  PRPP biosynthesis, ribose-5P => PRPP (M00005)
  Pentose phosphate pathway, non-oxidative phase, fructose-6P => ribose-5P (M00007)
  Proline biosynthesis, glutamate => proline (M00015)
  Lysine biosynthesis, succinyl-DAP pathway, aspartate => lysine (M00016)
  Isoleucine biosynthesis, threonine => 2-oxobutanoate => isoleucine (M00570)
  Leucine biosynthesis, 2-oxoisovalerate => 2-oxoisocaproate (M00432)
